1380767.3 (emmamglass/PATHGENN): Valine, leucine and isoleucine degradation
Organism: Campylobacter jejuni subsp. jejuni 00-2426
8 reactions and 4 genes.
The model file names no subsystems; reactions are grouped by the subsystem or pathway that their identifiers have in BiGG, VMH, KEGG or MetaCyc, so a group may be only a fragment of its pathway.
The model names genes by KEGG entries, such as cjb:BN148_1301. These are probably homologs, not this organism's own genes.

1. Methylmalonyl-Coa Epimerase, EC 5.1.99.1
   L-methylmalonyl-CoA ⇌ D-methylmalonyl-CoA  (cytosol)
   Genes: cjb:BN148_1301

2. Valine Transaminase, EC 2.6.1.42, 2.6.1.6
   L-Valine + 2-Oxoglutarate ⇌ L-Glutamate + 3-Methyl-2-oxobutanoate  (cytosol)
   Genes: cjj:CJJ81176_0296

3. Isoleucine Transaminase, EC 2.6.1.42
   L-Isoleucine + 2-Oxoglutarate ⇌ L-Glutamate + 3MOP  (cytosol)
   Genes: cjj:CJJ81176_0296

4. BRANCHED-CHAINAMINOTRANSFERLEU-RXN, EC 2.6.1.42, 2.6.1.6, 2.6.1.67
   L-Leucine + 2-Oxoglutarate ⇌ L-Glutamate + 4MOP  (cytosol)
   Genes: cjj:CJJ81176_0296

5. 3-methyl-2-oxobutanoate dehydrogenase, 4-Methyl-2-oxopentanoate transforming, EC 1.2.4.4
   TPP + 4MOP + H+ ⇌ 3-Methyl-1-hydroxybutyl-TPP + CO2  (cytosol)
   Genes: nba:CUN60_05185 or sta:STHERM_c19760

6. 3-methyl-2-oxobutanoate dehydrogenase, 3-Methyl-2-oxopentanoate transforming, EC 1.2.4.4
   3MOP + TPP + H+ ⇌ 2-Methyl-1-hydroxybutyl-TPP + CO2  (cytosol)
   Genes: nba:CUN60_05185 or sta:STHERM_c19760

7. 3-methyl-2-oxobutanoate dehydrogenase, EC 1.2.4.4
   TPP + H+ + 3-Methyl-2-oxobutanoate ⇌ CO2 + 2-Methyl-1-hydroxypropyl-TPP  (cytosol)
   Genes: nba:CUN60_05185 or sta:STHERM_c19760

8. 3-methyl-2-oxobutanoate dehydrogenase, 2-Methyl-1-hydroxypropyl-ThPP transforming, EC 1.2.4.4
   2-Methyl-1-hydroxypropyl-TPP + Lipoamide ⇌ TPP + S-(2-Methylpropionyl)-dihydrolipoamide  (cytosol)
   Genes: nba:CUN60_05185 or sta:STHERM_c19760